Threonine and Lysine Metabolism in an organism or community that the file does not name
Subsystem of SRR9220388.asm1 (Gibbons-Lab/2021_microbiome_course_data), a genome-scale metabolic model of an organism or community that the file does not name. It holds 18 reactions and 35 genes.
The model file names no subsystems; reactions are grouped by the subsystem or pathway that their identifiers have in BiGG, VMH, KEGG or MetaCyc, so a group may be only a fragment of its pathway.

1. Aminopropanol dehydrogenase reversible, EC 1.1.1.75, 2.3.1.37
   Aminoacetone + H+ + Nicotinamide adenine dinucleotide - reduced ⇌ 1-Aminopropan-2-ol + Nicotinamide adenine dinucleotide  (cytosol)
   Genes: k141_2013_15

2. Aspartate kinase, EC 2.7.2.4
   L-Aspartate + ATP ⇌ 4-Phospho-L-aspartate + ADP  (cytosol)
   Genes: k141_2013_8 or k141_2234_116 or k141_3581_2 or k141_421_1 or k141_523_134

3. Aspartate-semialdehyde dehydrogenase, EC 1.2.1.11
   L-Aspartate 4-semialdehyde + Nicotinamide adenine dinucleotide phosphate + Phosphate ⇌ 4-Phospho-L-aspartate + H+ + Nicotinamide adenine dinucleotide phosphate - reduced  (cytosol)
   Genes: k141_1012_51 or k141_786_68

4. L-allo-threonine dehydrogenase, EC 1.1.1.381
   L-Allo-threonine + Nicotinamide adenine dinucleotide phosphate ⇌ L-2-Amino-3-oxobutanoate + H+ + Nicotinamide adenine dinucleotide phosphate - reduced  (cytosol)
   Genes: k141_2287_143

5. Homoserine dehydrogenase (NADPH), EC 1.1.1.3
   L-Homoserine + Nicotinamide adenine dinucleotide phosphate ⇌ L-Aspartate 4-semialdehyde + H+ + Nicotinamide adenine dinucleotide phosphate - reduced  (cytosol)
   Genes: k141_2013_8 or k141_421_1 or k141_523_134

6. Dihydrodipicolinate synthase
   L-Aspartate 4-semialdehyde + Pyruvate → 2,3-Dihydrodipicolinate + 2 H2O + H+  (cytosol)
   Genes: k141_2383_1 or k141_786_199

7. Dihydrodipicolinate reductase (NADPH), EC 1.3.1.26
   2,3-Dihydrodipicolinate + H+ + Nicotinamide adenine dinucleotide phosphate - reduced → Nicotinamide adenine dinucleotide phosphate + 2,3,4,5-Tetrahydrodipicolinate  (cytosol)
   Genes: k141_523_106

8. Tetrahydrodipicolinate succinylase, EC 2.3.1.117
   H2O + Succinyl-CoA + 2,3,4,5-Tetrahydrodipicolinate → Coenzyme A + N-Succinyl-2-L-amino-6-oxoheptanedioate  (cytosol)
   Genes: k141_2153_25 or k141_2953_41

9. Succinyldiaminopimelate transaminase, EC 2.6.1.17
   2-Oxoglutarate + N-Succinyl-LL-2,6-diaminoheptanedioate ⇌ L-Glutamate + N-Succinyl-2-L-amino-6-oxoheptanedioate  (cytosol)
   Genes: k141_1012_125 or k141_2212_27 or k141_2810_152 or k141_316_34 or k141_3216_45 or k141_460_188 or k141_786_115

10. Homoserine kinase, EC 2.7.1.39
   ATP + L-Homoserine → ADP + H+ + O-Phospho-L-homoserine  (cytosol)
   Genes: k141_523_133

11. Threonine synthase, EC 4.2.3.1
   H2O + O-Phospho-L-homoserine → Phosphate + L-Threonine  (cytosol)
   Genes: k141_523_132

12. Threonine aldolase, EC 4.1.2.48, 4.1.2.5
   L-Threonine → Acetaldehyde + Glycine  (cytosol)
   Genes: k141_1644_9 or k141_2212_61 or k141_393_2

13. Phospho-L-threonine phosphatase (periplasmic), EC 3.1.3
   H2O + L-Threonine O-3-phosphate → Phosphate + L-Threonine  (periplasm)
   Genes: k141_2234_84 or k141_2713_10

14. Succinyl-diaminopimelate desuccinylase, EC 3.5.1.18
   H2O + N-Succinyl-LL-2,6-diaminoheptanedioate → LL-2,6-Diaminoheptanedioate + Succinate  (cytosol)
   Genes: k141_2203_36 or k141_786_191

15. Diaminopimelate epimerase, EC 5.1.1.7
   LL-2,6-Diaminoheptanedioate ⇌ Meso-2,6-Diaminoheptanedioate  (cytosol)
   Genes: k141_1797_41

16. Diaminopimelate decarboxylase, EC 4.1.1.20
   Meso-2,6-Diaminoheptanedioate + H+ → CO2 + L-Lysine  (cytosol)
   Genes: k141_460_18

17. Lysine decarboxylase, EC 4.1.1.18
   H+ + L-Lysine → 1,5-Diaminopentane + CO2  (cytosol)
   Genes: k141_2153_45 or k141_2234_26 or k141_2234_9

18. L-allo-Threonine Aldolase
   L-Allo-threonine → Acetaldehyde + Glycine  (cytosol)
   Genes: k141_1644_9 or k141_2212_61 or k141_393_2

Genes: k141_2013_15, k141_1012_51, k141_786_68, k141_2013_8, k141_2234_116, k141_3581_2, k141_421_1, k141_523_134, k141_2287_143, k141_460_18, k141_1797_41, k141_523_106, k141_2383_1, k141_786_199, k141_523_133, k141_2153_45, k141_2234_26, k141_2234_9, k141_2234_84, k141_2713_10, k141_2203_36, k141_786_191, k141_1012_125, k141_2212_27, k141_2810_152, k141_316_34, k141_3216_45, k141_460_188, k141_786_115, k141_2153_25, k141_2953_41, k141_1644_9, k141_2212_61, k141_393_2, k141_523_132